GCF_040093915.1 (pascalaldo/bigg_models_data): Valine, leucine, and isoleucine metabolism
Organism: an organism or community that the file does not name
17 reactions and 15 genes.
The model file names no subsystems; reactions are grouped by the subsystem or pathway that their identifiers have in BiGG, VMH, KEGG or MetaCyc, so a group may be only a fragment of its pathway.

1. Dihydroxy-acid dehydratase (2,3-dihydroxy-3-methylbutanoate) (DHAD1), EC 4.2.1.9
   (R)-2,3-Dihydroxy-3-methylbutanoate -> 3-Methyl-2-oxobutanoate + H2O  (cytosol)
   Genes: CLOINNGCF_040093915_09815

2. 2-isopropylmalate synthase (IPPS), EC 2.3.3.13
   3-Methyl-2-oxobutanoate + Acetyl-CoA + H2O -> 3-Carboxy-3-hydroxy-4-methylpentanoate + CoA + H+  (cytosol)
   Genes: CLOINNGCF_040093915_01460

3. 2-isopropylmalate hydratase (IPPMIb), EC 4.2.1.33
   2-Isopropylmaleate + H2O <-> 3-Carboxy-3-hydroxy-4-methylpentanoate  (cytosol)
   Genes: CLOINNGCF_040093915_01450 and CLOINNGCF_040093915_01455

4. Valine transaminase (VALTA), EC 2.6.1.42, 2.6.1.6
   2-Oxoglutarate + L-Valine <-> 3-Methyl-2-oxobutanoate + L-Glutamate  (cytosol)
   Genes: CLOINNGCF_040093915_00525

5. Valine-pyruvate aminotransferase (VPAMTr), EC 2.6.1.66
   3-Methyl-2-oxobutanoate + L-Alanine <-> Pyruvate + L-Valine  (cytosol)
   Genes: CLOINNGCF_040093915_09875

6. 2-aceto-2-hydroxybutanoate synthase (ACHBS), EC 2.2.1.6
   2-Oxobutanoate + H+ + Pyruvate -> (S)-2-Aceto-2-hydroxybutanoate + CO2  (cytosol)
   Genes: CLOINNGCF_040093915_09800 or CLOINNGCF_040093915_19785 or CLOINNGCF_040093915_19790 or (CLOINNGCF_040093915_09800 and CLOINNGCF_040093915_19790) or (CLOINNGCF_040093915_19785 and CLOINNGCF_040093915_19790)

7. Ketol-acid reductoisomerase (2-Acetolactate) (KARA2), EC 1.1.1.86
   (S)-2-Aceto-2-hydroxybutanoate + H+ + NADPH <-> (R)-2,3-Dihydroxy-3-methylpentanoate + NADP+  (cytosol)
   Genes: CLOINNGCF_040093915_09810

8. Dihydroxy-acid dehydratase (2,3-dihydroxy-3-methylpentanoate) (DHAD2), EC 4.2.1.9
   (R)-2,3-Dihydroxy-3-methylpentanoate -> (S)-3-Methyl-2-oxopentanoate + H2O  (cytosol)
   Genes: CLOINNGCF_040093915_09815

9. Isoleucine transaminase (ILETA), EC 2.6.1.42
   2-Oxoglutarate + L-Isoleucine <-> (S)-3-Methyl-2-oxopentanoate + L-Glutamate  (cytosol)
   Genes: CLOINNGCF_040093915_00525

10. Leucine transaminase (LEUTA), EC 2.6.1.42, 2.6.1.6, 2.6.1.67
   2-Oxoglutarate + L-Leucine <-> 4-Methyl-2-oxopentanoate + L-Glutamate  (cytosol)
   Genes: CLOINNGCF_040093915_00525

11. Acetolactate synthase (ACLS), EC 2.2.1.6
   H+ + 2 Pyruvate -> (S)-2-Acetolactate + CO2  (cytosol)
   Genes: CLOINNGCF_040093915_09800 or CLOINNGCF_040093915_19785 or CLOINNGCF_040093915_19790 or (CLOINNGCF_040093915_19785 and CLOINNGCF_040093915_19790)

12. Ketol-acid reductoisomerase (2,3-dihydroxy-3-methylbutanoate) (KARA1), EC 1.1.1.383, 1.1.1.86
   (R)-2,3-Dihydroxy-3-methylbutanoate + NADP+ <-> (S)-2-Acetolactate + H+ + NADPH  (cytosol)
   Genes: CLOINNGCF_040093915_09810

13. 3-isopropylmalate dehydrogenase (IPMD), EC 1.1.1.85
   3-Carboxy-2-hydroxy-4-methylpentanoate + NAD+ -> 3-Carboxy-4-methyl-2-oxopentanoate + H+ + NADH  (cytosol)
   Genes: CLOINNGCF_040093915_01445 or CLOINNGCF_040093915_14830

14. 2-Oxo-4-methyl-3-carboxypentanoate decarboxylation (OMCDC), EC 1.1.1.85
   3-Carboxy-4-methyl-2-oxopentanoate + H+ -> 4-Methyl-2-oxopentanoate + CO2  (cytosol)
   Genes: CLOINNGCF_040093915_01445 or CLOINNGCF_040093915_14830 (can also be spontaneous)

15. 3-isopropylmalate dehydratase (IPPMIa), EC 4.2.1.33
   3-Carboxy-2-hydroxy-4-methylpentanoate <-> 2-Isopropylmaleate + H2O  (cytosol)
   Genes: CLOINNGCF_040093915_01450 and CLOINNGCF_040093915_01455

16. MB2CFO
   FAD + 2-methylbutanoyl-CoA -> Trans-2-Methylbut-2-enoyl-CoA + FADH2 + 4 H+  (cytosol)
   Genes: CLOINNGCF_040093915_04615

17. L-threonine deaminase (THRD_L), EC 4.3.1.19
   L-Threonine -> 2-Oxobutanoate + Ammonium  (cytosol)
   Genes: CLOINNGCF_040093915_01360 or CLOINNGCF_040093915_09795

Genes: CLOINNGCF_040093915_09800, CLOINNGCF_040093915_19785, CLOINNGCF_040093915_19790, CLOINNGCF_040093915_09815, CLOINNGCF_040093915_00525, CLOINNGCF_040093915_01445, CLOINNGCF_040093915_14830, CLOINNGCF_040093915_01450, CLOINNGCF_040093915_01455, CLOINNGCF_040093915_01460, CLOINNGCF_040093915_09810, CLOINNGCF_040093915_04615, CLOINNGCF_040093915_01360, CLOINNGCF_040093915_09795, CLOINNGCF_040093915_09875